A KEGG organism pathway
Organism: Corynebacterium pseudotuberculosis PAT10 (Prokaryotes > Bacteria > Actinomycetota > Corynebacterium)
Derived from the reference map by orthology, which does not show that the pathway is active here.

Genes
- CpPAT10_t13: tRNA-Met [K14230]
- CpPAT10_t15: tRNA-Met [K14230]
- CpPAT10_t41: tRNA-Met [K14230]
- dnaK (CpPAT10_1900): Chaperone protein DnaK [K04043]
- groEL (CpPAT10_0424): Chaperonin [K04077; EC 5.6.1.7]
- groEL1 (CpPAT10_1809): Chaperonin GroEL [K04077; EC 5.6.1.7]

Name of this pathway: Integrated stress response (ISR) signaling pathway - Corynebacterium pseudotuberculosis PAT10
KEGG pathway cpz04156
Class: Cellular Processes > Cell growth and death
